One subsystem of Generated by homology with MetaCyc database (JunGeng/Microbiota-D3), a genome-scale metabolic model of Faecalibacterium prausnitzii: 4 reactions and 2 genes.

1. hydroxyethylthiazole kinase, EC 2.7.1.50
   ATP + 5-(2-hydroxyethyl)-4-methylthiazole → ADP + H+ + 4-methyl-5-(2-phosphooxyethyl)thiazole  (system)
   Genes: WP_005930125.1

2. TMP diphosphorylase;thiamine-phosphate diphosphorylase;thiamine monophosphate pyrophosphorylase;thiamine phosphate synthase, EC 2.5.1.3
   4-amino-2-methyl-5-(diphosphooxymethyl)pyrimidine + H+ + 4-methyl-5-(2-phosphooxyethyl)thiazole → diphosphate + thiamine phosphate  (system)
   Genes: WP_005930122.1

3. HMP kinase;4-amino-2-methyl-5-hydroxymethylpyrimidine kinase;hydroxymethylpyrimidine (HMP) kinase, EC 2.7.1.49
   ATP + 4-amino-2-methyl-5-pyrimidinemethanol → ADP + 4-amino-2-methyl-5-(phosphooxymethyl)pyrimidine + H+  (system)
   Genes: WP_005930122.1

4. 4-amino-2-methyl-5-phosphomethylpyrimidine kinase;HMP-P kinase;4-amino-2-methyl-5-hydroxymethylpyrimidine phosphate kinase;hydroxymethylpyrimidine phosphate (HMP-P) kinase, EC 2.7.4.7
   4-amino-2-methyl-5-(phosphooxymethyl)pyrimidine + ATP → ADP + 4-amino-2-methyl-5-(diphosphooxymethyl)pyrimidine  (system)
   Genes: WP_005930122.1

Genes: WP_005930122.1, WP_005930125.1

Subsystem: thiamine formation from pyrithiamine and oxythiamine (yeast)